bg11-EX_photon_e:478.046-treatment_3h_34.5Context_Model (extrevaro/e-merlin): Exchange and demand reactions
Organism: an organism or community that the file does not name
19 reactions.

Boundary reactions, extracellular space, enters the system: Light.

Boundary reactions, extracellular space, both ways: Calcium; Co2+; H+; H2O; O2; CO2; Nitrate; Potassium; Sulfate; Phosphate; Molybdate; Iron (Fe3+); Fe2+; Sodium; Manganese; Magnesium; Copper; Zinc.